iAF692modified (desmondlun/MOST): Pentose phosphate pathway
Organism: an organism or community that the file does not name
5 reactions.
The model file names no subsystems; reactions are grouped by the subsystem or pathway that their identifiers have in BiGG, VMH, KEGG or MetaCyc, so a group may be only a fragment of its pathway.

- alpha-D-Ribose 5-phosphate <=> D-Ribulose 5-phosphate in the cytosol. ribose-5-phosphate isomerase (EC 5.3.1.6), no gene assigned.
- D-Ribulose 5-phosphate <=> D-Xylulose 5-phosphate in the cytosol. ribulose 5-phosphate 3-epimerase (EC 5.1.3.1), no gene assigned.
- alpha-D-Ribose 5-phosphate + D-Xylulose 5-phosphate <=> Glyceraldehyde 3-phosphate + Sedoheptulose 7-phosphate in the cytosol. _transketolase (EC 2.2.1.1), no gene assigned.
- D-Erythrose 4-phosphate + D-Xylulose 5-phosphate <=> D-Fructose 6-phosphate + Glyceraldehyde 3-phosphate in the cytosol. _transketolase (EC 2.2.1.1), no gene assigned.
- Glyceraldehyde 3-phosphate + Sedoheptulose 7-phosphate <=> D-Erythrose 4-phosphate + D-Fructose 6-phosphate in the cytosol. _transaldolase (EC 2.2.1.2), no gene assigned.